1D-myo-inositol hexakisphosphate biosynthesis I (from Ins(1,4,5)P3) in an organism or community that the file does not name
Subsystem of Mergem of draft translated to metanetx (mergem v1.1.0) (natJimenez/eukaryo_methods), a genome-scale metabolic model of an organism or community that the file does not name. It holds 5 reactions and 4 genes.
The model file names no subsystems; reactions are grouped by the subsystem or pathway that their identifiers have in BiGG, VMH, KEGG or MetaCyc, so a group may be only a fragment of its pathway.

1. inositol 1,4,5-trisphosphate 3-kinase
   D-myo-inositol (1,4,5)-trisphosphate + ATP => H+ + D-myo-inositol (1,3,4,5)-tetrakisphosphate + ADP  (cytosol)
   Genes: gp_EGV__NINE____SEVEN____TWO____SIX____ONE______FOUR____SIX______ONE__ or gp_EGV__NINE____TWO____TWO____FOUR____NINE______FOUR____SIX______ONE__ or gp_EGW__ONE____ONE____ONE____EIGHT____FOUR______FOUR____SIX______ONE__

2. inositol-1,3,4,5-tetrakisphosphate 6-kinase
   D-myo-inositol (1,3,4,5)-tetrakisphosphate + ATP => H+ + D-myo-inositol 1,3,4,5,6-pentakisphosphate + ADP  (cytosol)
   Genes: gp_EGV__NINE____TWO____TWO____FOUR____NINE______FOUR____SIX______ONE__

3. inositol-1,3,4,5,6-pentakisphosphate 2-kinase
   D-myo-inositol 1,3,4,5,6-pentakisphosphate + ATP => H+ + phytate + ADP  (cytosol)
   Genes: gp_EGV__NINE____NINE____EIGHT____ZERO____FIVE______FOUR____SIX______ONE__

4. myo-inositol-1,4,5-trisphosphate 6-kinase
   D-myo-inositol (1,4,5)-trisphosphate + ATP => H+ + D-myo-inositol (1,4,5,6)-tetrakisphosphate + ADP  (cytosol)
   Genes: gp_EGV__NINE____TWO____TWO____FOUR____NINE______FOUR____SIX______ONE__

5. myo-inositol (1,4,5,6)-tetrakisphosphate 3-phosphatase
   D-myo-inositol (1,4,5,6)-tetrakisphosphate + ATP => H+ + D-myo-inositol 1,3,4,5,6-pentakisphosphate + ADP  (cytosol)
   Genes: gp_EGV__NINE____TWO____TWO____FOUR____NINE______FOUR____SIX______ONE__

Genes: gp_EGV__NINE____SEVEN____TWO____SIX____ONE______FOUR____SIX______ONE__, gp_EGV__NINE____TWO____TWO____FOUR____NINE______FOUR____SIX______ONE__, gp_EGW__ONE____ONE____ONE____EIGHT____FOUR______FOUR____SIX______ONE__, gp_EGV__NINE____NINE____EIGHT____ZERO____FIVE______FOUR____SIX______ONE__